Purine synthesis in Carnobacterium maltaromaticum
Subsystem of Carnobacterium_maltaromaticum_S41_bc36_testmultiplegenomes (TheMEMOLab/SalmonMicrobialGenomeAtlas_SMGA), a genome-scale metabolic model of Carnobacterium maltaromaticum. It holds 13 reactions and 19 genes.

1. adenylsuccinate lyase (ADSL1r), EC 4.3.2.2
   N6-(1,2-Dicarboxyethyl)-AMP ⇌ AMP + Fumarate  (cytosol)
   Genes: Carnobacterium_maltaromaticum_S41_bc36__testmultiplegenomes.RAST.CDS.1006 or Carnobacterium_maltaromaticum_S41_bc36__testmultiplegenomes.RAST.CDS.1006

2. adenylosuccinate lyase (ADSL2r), EC 4.3.2.2
   (S)-2-[5-Amino-1-(5-phospho-D-ribosyl)imidazole-4-carboxamido]succinate ⇌ 5-Amino-1-(5-Phospho-D-ribosyl)imidazole-4-carboxamide + Fumarate  (cytosol)
   Genes: Carnobacterium_maltaromaticum_S41_bc36__testmultiplegenomes.RAST.CDS.1006

3. Phosphoribosylaminoimidazolecarboxamide Formyltransferase (AICART), EC 2.1.2.3
   10-Formyltetrahydrofolate + 5-Amino-1-(5-Phospho-D-ribosyl)imidazole-4-carboxamide ⇌ 5-Formamido-1-(5-phospho-D-ribosyl)imidazole-4-carboxamide + 5,6,7,8-Tetrahydrofolate  (cytosol)
   Genes: Carnobacterium_maltaromaticum_S41_bc36__testmultiplegenomes.RAST.CDS.2875 or Carnobacterium_maltaromaticum_S41_bc36__testmultiplegenomes.RAST.CDS.2876 or Carnobacterium_maltaromaticum_S41_bc36__testmultiplegenomes.RAST.CDS.2877

4. IMP Cyclohydrolase (IMPC), EC 2.1.2.3, 3.5.4.10
   H2O + IMP ⇌ 5-Formamido-1-(5-phospho-D-ribosyl)imidazole-4-carboxamide  (cytosol)
   Genes: Carnobacterium_maltaromaticum_S41_bc36__testmultiplegenomes.RAST.CDS.2877 or Carnobacterium_maltaromaticum_S41_bc36__testmultiplegenomes.RAST.CDS.2876 or Carnobacterium_maltaromaticum_S41_bc36__testmultiplegenomes.RAST.CDS.2875

5. 1-(5-Phosphoribosyl)-5-amino-4-imidazolecarboxamide:pyrophosphate phosphoribosyltransferase (AICAMPRT)
   5-Amino-4-imidazolecarboxyamide + 5-Phospho-alpha-D-ribose 1-diphosphate → 5-Amino-1-(5-Phospho-D-ribosyl)imidazole-4-carboxamide + H+ + Diphosphate  (cytosol)
   Genes: Carnobacterium_maltaromaticum_S41_bc36__testmultiplegenomes.RAST.CDS.2230

6. phosphoribosylaminoimidazole carboxylase (mutase rxn) (AIRC3), EC 5.4.99.18
   5-amino-1-(5-phospho-D-ribosyl)imidazole-4-carboxylate ⇌ 5-phosphoribosyl-5-carboxyaminoimidazole  (cytosol)
   Genes: Carnobacterium_maltaromaticum_S41_bc36__testmultiplegenomes.RAST.CDS.1003

7. Glutamine Phosphoribosyldiphosphate Amidotransferase (GLUPRT), EC 2.4.2.14
   L-glutamine + H2O + 5-Phospho-alpha-D-ribose 1-diphosphate → L-glutamate + Diphosphate + 5-Phospho-beta-D-ribosylamine  (cytosol)
   Genes: Carnobacterium_maltaromaticum_S41_bc36__testmultiplegenomes.RAST.CDS.2882 or Carnobacterium_maltaromaticum_S41_bc36__testmultiplegenomes.RAST.CDS.2880 or Carnobacterium_maltaromaticum_S41_bc36__testmultiplegenomes.RAST.CDS.2881

8. phosphoribosylglycinamide synthetase (PRAGS)
   ATP + Glycine + 5-Phospho-beta-D-ribosylamine → ADP + N1-(5-Phospho-D-ribosyl)glycinamide + H+ + phosphate  (cytosol)
   Genes: Carnobacterium_maltaromaticum_S41_bc36__testmultiplegenomes.RAST.CDS.2874

9. phosphoribosylglycinamide formyltransferase, irreversible (GARFTi)
   10-Formyltetrahydrofolate + N1-(5-Phospho-D-ribosyl)glycinamide → N2-Formyl-N1-(5-phospho-D-ribosyl)glycinamide + H+ + 5,6,7,8-Tetrahydrofolate  (cytosol)
   Genes: Carnobacterium_maltaromaticum_S41_bc36__testmultiplegenomes.RAST.CDS.2878

10. Phosphoribosylformylglycinamidine Synthase (PRFGS), EC 6.3.5.3
   ATP + N2-Formyl-N1-(5-phospho-D-ribosyl)glycinamide + L-glutamine + H2O → ADP + 2-(Formamido)-N1-(5-phospho-D-ribosyl)acetamidine + L-glutamate + H+ + phosphate  (cytosol)
   Genes: Carnobacterium_maltaromaticum_S41_bc36__testmultiplegenomes.RAST.CDS.2885 and (Carnobacterium_maltaromaticum_S41_bc36__testmultiplegenomes.RAST.CDS.2883 or Carnobacterium_maltaromaticum_S41_bc36__testmultiplegenomes.RAST.CDS.2884) and Carnobacterium_maltaromaticum_S41_bc36__testmultiplegenomes.RAST.CDS.2886

11. phosphoribosylaminoimidazole synthase (PRAIS), EC 6.3.3.1
   ATP + 2-(Formamido)-N1-(5-phospho-D-ribosyl)acetamidine → ADP + 5-amino-1-(5-phospho-D-ribosyl)imidazole + 2 H+ + phosphate  (cytosol)
   Genes: Carnobacterium_maltaromaticum_S41_bc36__testmultiplegenomes.RAST.CDS.2879

12. phosphoribosylaminoimidazole carboxylase (AIRC2), EC 6.3.4.18
   5-amino-1-(5-phospho-D-ribosyl)imidazole + ATP + Bicarbonate → 5-phosphoribosyl-5-carboxyaminoimidazole + ADP + H+ + phosphate  (cytosol)
   Genes: Carnobacterium_maltaromaticum_S41_bc36__testmultiplegenomes.RAST.CDS.1005 or Carnobacterium_maltaromaticum_S41_bc36__testmultiplegenomes.RAST.CDS.1004

13. phosphoribosylaminoimidazolesuccinocarboxamide synthase (PRASCSi), EC 6.3.2.6
   5-amino-1-(5-phospho-D-ribosyl)imidazole-4-carboxylate + L-aspartate + ATP → (S)-2-[5-Amino-1-(5-phospho-D-ribosyl)imidazole-4-carboxamido]succinate + ADP + H+ + phosphate  (cytosol)
   Genes: Carnobacterium_maltaromaticum_S41_bc36__testmultiplegenomes.RAST.CDS.2887

Genes: Carnobacterium_maltaromaticum_S41_bc36__testmultiplegenomes.RAST.CDS.1006, Carnobacterium_maltaromaticum_S41_bc36__testmultiplegenomes.RAST.CDS.2230, Carnobacterium_maltaromaticum_S41_bc36__testmultiplegenomes.RAST.CDS.2875, Carnobacterium_maltaromaticum_S41_bc36__testmultiplegenomes.RAST.CDS.2876, Carnobacterium_maltaromaticum_S41_bc36__testmultiplegenomes.RAST.CDS.2877, Carnobacterium_maltaromaticum_S41_bc36__testmultiplegenomes.RAST.CDS.1005, Carnobacterium_maltaromaticum_S41_bc36__testmultiplegenomes.RAST.CDS.1004, Carnobacterium_maltaromaticum_S41_bc36__testmultiplegenomes.RAST.CDS.1003, Carnobacterium_maltaromaticum_S41_bc36__testmultiplegenomes.RAST.CDS.2878, Carnobacterium_maltaromaticum_S41_bc36__testmultiplegenomes.RAST.CDS.2882, Carnobacterium_maltaromaticum_S41_bc36__testmultiplegenomes.RAST.CDS.2880, Carnobacterium_maltaromaticum_S41_bc36__testmultiplegenomes.RAST.CDS.2881, Carnobacterium_maltaromaticum_S41_bc36__testmultiplegenomes.RAST.CDS.2874, Carnobacterium_maltaromaticum_S41_bc36__testmultiplegenomes.RAST.CDS.2879, Carnobacterium_maltaromaticum_S41_bc36__testmultiplegenomes.RAST.CDS.2887, Carnobacterium_maltaromaticum_S41_bc36__testmultiplegenomes.RAST.CDS.2885, Carnobacterium_maltaromaticum_S41_bc36__testmultiplegenomes.RAST.CDS.2883, Carnobacterium_maltaromaticum_S41_bc36__testmultiplegenomes.RAST.CDS.2884, Carnobacterium_maltaromaticum_S41_bc36__testmultiplegenomes.RAST.CDS.2886